Purine Conversions in an organism or community that the file does not name
Subsystem of 2015_07_15_model (marichards/methanococcus), a genome-scale metabolic model of an organism or community that the file does not name. It holds 9 reactions and 6 genes.

1. ATP:inosine 5'-phosphotransferase, EC 2.7.1.73
   ATP + Inosine ⇌ ADP + IMP  (cytosol)
   Genes: mmp0418

2. IMP:NAD+ oxidoreductase, EC 1.1.1.205
   H2O + NAD + IMP ⇌ H + NADH + XMP  (cytosol)
   Genes: mmp0133

3. Xanthosine-5'-phosphate:L-glutamine amido-ligase (AMP-forming), EC 6.3.5.2
   H2O + ATP + L-Glutamine + XMP → H + PPi + L-Glutamate + AMP + GMP  (cytosol)
   Genes: mmp0894 and mmp1445

4. ATP:inosine 5'-phosphotransferase, EC 2.7.1.73
   ATP + Guanosine ⇌ ADP + GMP  (cytosol)
   Genes: mmp0418

5. guanylate kinase (GMP:dATP), EC 2.7.4.8
   dATP + GMP → dADP + GDP  (cytosol)

6. ATP:nucleoside-diphosphate phosphatransferase, EC 2.7.4.6
   ATP + dUDP ⇌ ADP + dUTP  (cytosol)
   Genes: mmp0283

7. adenylate kinase (Inorganic triphosphate), EC 2.7.4.3
   H + AMP + Triphosphate → ADP + PPi  (cytosol)

8. ATP:adenosine 5'-phosphotransferase, EC 2.7.1.20, 2.7.1.74
   ATP + Adenosine → ADP + AMP  (cytosol)
   Genes: mmp0418

9. ATP:AMP phosphotransferase, EC 2.7.4.3
   ATP + AMP → 2 ADP  (cytosol)
   Genes: mmp1031